iBsu1147R (tibbdc/ECMpy): genome-scale metabolic model of Bacillus subtilis subsp. subtilis str. 168
File iBsu1147R.xml in the GitHub repository tibbdc/ECMpy.

The model has 1736 reactions, 1459 metabolites and 1097 genes. Metabolites by compartment: cytosol 1205, extracellular space 254.
The model file names no subsystems; reactions are grouped by the subsystem or pathway that their identifiers have in BiGG, VMH, KEGG or MetaCyc, so a group may be only a fragment of its pathway.

Subsystems (reactions, genes):
- Reactions with no subsystem: 310, 191
- Exchange and demand reactions: 254, 0
- Transport: 205, 160
- Cofactor and Prosthetic Group Biosynthesis: 71, 87
- Alternate Carbon Metabolism: 67, 72
- Nucleotide Salvage Pathway: 66, 37
- Transport, extracellular: 49, 55
- Cell Envelope Biosynthesis: 48, 41
- Arginine and proline metabolism: 29, 42
- Glycerophospholipid metabolism: 28, 10
- Glycolysis / Gluconeogenesis: 22, 23
- Purine and Pyrimidine Biosynthesis: 21, 21
- Methionine Metabolism: 19, 15
- Pyrimidine metabolism: 18, 4
- Tyrosine, Tryptophan, and Phenylalanine Metabolism: 17, 19
- Valine, leucine, and isoleucine metabolism: 17, 17
- tRNA charging: 17, 20
- Histidine metabolism: 16, 20
- Membrane Lipid Metabolism: 16, 12
- Pentose phosphate pathway: 15, 17
- Fatty acid biosynthesis: 15, 21
- Valine, leucine and isoleucine degradation: 14, 9
- Purine metabolism: 13, 9
- Transport, Inner Membrane: 12, 15
- Threonine and Lysine Metabolism: 11, 13
- Carbohydrates and related molecules: 11, 11
- Citric Acid Cycle: 10, 16
- Amino acids and related molecules: 10, 7
- Glycine and Serine Metabolism: 9, 10
- Cysteine Metabolism: 8, 10
- Alanine and Aspartate Metabolism: 8, 15
- Glycine, serine and threonine metabolism: 8, 8
- Butanoate metabolism: 7, 8
- Nucleotides: 7, 5
- Pyruvate metabolism: 7, 10
- Glyoxylate and dicarboxylate metabolism: 7, 10
- Phenylalanine, tyrosine and tryptophan biosynthesis: 7, 8
- Nucleotides and nucleic acids: 7, 4
- Membrane bioenergetics: 7, 27
- Starch and sucrose metabolism: 6, 6
- Galactose metabolism: 6, 4
- Fructose and mannose metabolism: 6, 7
- Folate Metabolism: 6, 8
- Fatty Acid Degradation: 6, 13
- Lipids: 6, 12
- Inorganic Ion Transport and Metabolism: 6, 5
- Glutamate metabolism: 5, 10
- Anaplerotic Reactions: 5, 7
- Urea cycle/amino group metabolism: 5, 6
- Pentose and glucuronate interconversions: 5, 4
- Nitrogen metabolism: 5, 3
- Oxidative Phosphorylation: 4, 13
- Glutathione metabolism: 4, 5
- Aminosugar metabolism: 4, 4
- Methane metabolism: 4, 7
- Glyoxylate Metabolism: 4, 6
- Murein Recycling: 4, 3
- Terpenoid backbone biosynthesis: 4, 4
- Pantothenate and CoA biosynthesis: 4, 4
- Lysine biosynthesis: 4, 4
- Valine, leucine and isoleucine biosynthesis: 4, 3
- Naphthalene degradation: 4, 2
- Metabolism of xenobiotics by cytochrome P450: 4, 1
- Central Metabolism: 3, 5
- TETRAHYDROBIOPTERIN METABOLISM: 3, 2
- Thiamine metabolism: 3, 5
- Propanoate metabolism: 3, 4
- Methylglyoxal Metabolism: 3, 9
- Biosynthesis of steroids: 3, 4
- Inositol phosphate metabolism: 3, 2
- Carotenoid biosynthesis: 3, 1
- NAD Metabolism: 3, 4
- Porphyrin and chlorophyll metabolism: 3, 5
- Fatty Acid Metabolism: 3, 7
- Sulfur metabolism: 3, 8
- Ubiquinone and other terpenoid-quinone biosynthesis: 3, 4
- Secondary transporters: 3, 2
- Fatty acid activation: 3, 6
- Cell wall: 2, 8
- UREA CYCLE: 2, 5
- NAD Biosynthesis: 2, 2
- Cholesterol metabolism: 2, 4
- Amino sugar and nucleotide sugar metabolism: 2, 2
- Amino Acid Metabolism: 2, 2
- Nucleotide interconversion: 2, 4
- Inositol Metabolism: 2, 2
- Teichoic acid biosynthesis: 2, 3
- One carbon pool by folate: 2, 2
- Lysine metabolism: 2, 0
- Aminobenzoate degradation: 2, 2
- Folate biosynthesis: 2, 3
- Primary bile acid biosynthesis: 2, 1
- Peptidoglycan biosynthesis: 2, 15
- Other function: 2, 5
- Coenzymes and prosthetic groups: 2, 1
- Putative Transporters: 2, 1
- Transport, mitochondria: 2, 4
- ROS Detoxification: 1, 3
- Glycolysis / Gluconeogenesis;Alanine and aspartate metabolism: 1, 2
- Biomass and maintenance functions: 1, 0
- Pyruvate Met: 1, 1
- Alanine, aspartate and glutamate metabolism: 1, 1
- TCA cycle: 1, 1
- Glycine, serine and threonine metabolism;Lysine biosynthesis: 1, 3
- Nucleotide Metabolism: 1, 1
- Dioxin degradation: 1, 1
- Stickland Reaction: 1, 1
- Cofactor biosynthesis: Folate biosynthesis: 1, 1
- Ubiquinone Biosynthesis: 1, 1
- Lysine degradation: 1, 2
- Glycolysis / Gluconeogenesis;Carbon fixation: 1, 1
- Pentose phosphate pathway;Carbon fixation: 1, 1
- Nucleic acid degradation: 1, 2
- Phenylalanine metabolism: 1, 1
- Murein Biosynthesis: 1, 1
- Carbon fixation: 1, 1
- Raffinose Metabolism: 1, 1
- Phosphate and sulfur: 1, 0
- Alternate Carbon and Nitrogen source, Amines and Polyamines Metabolism: 1, 1
- 4 hydroxyphenylacetate catabolism: 1, 1
- Penicillin and cephalosporin biosynthesis: 1, 1
- Aromatic Acid Breakdown: 1, 1
- Proline Metabolism: 1, 0
- Riboflavin metabolism: 1, 1
- tRNA Metabolism: 1, 1
- Cyanoamino acid metabolism: 1, 1
- Tetrahydrobiopterin: 1, 1
- Selenocompound metabolism: 1, 1
- Chlorocyclohexane and chlorobenzene degradation: 1, 1
- Aromatic Compounds Degradation, Toluene Pathway: 1, 1
- poly(ribitol phosphate) wall teichoic acid biosynthesis I (B. subtilis): 1, 1
- Quinone Biosynthesis: 1, 2
- Polycyclic aromatic hydrocarbon degradation: 1, 1
- Other Amino Acid Metabolism: 1, 1
- siderophore biosynthesis: 1, 1
- Lipoic acid metabolism: 1, 1
- Ascorbate and aldarate metabolism: 1, 1
- fructoselysine and psicoselysine degradation: 1, 1
- Aminoacyl-tRNA biosynthesis: 1, 1
- Phosphonate and phosphinate metabolism: 1, 1
- arachidonate metabolites biosynthesis: 1, 1
- Transport, ABC system: 1, 8
- Transport, Outer Membrane Porin: 1, 2
- 2PG transport: 1, 0
- 3PG transport: 1, 0
- DGLU transport: 1, 0
- 1 2 Propanediol Catabolism: 1, 1
- acetoin degradation: 1, 4
- Cell wall biosynthesis: 1, 1
- Glycerolipid metabolism: 1, 2
- superpathway of phospholipid biosynthesis I (bacteria): 1, 2
- ATP-driven transport: 1, 3